One subsystem of AGORA2 Staphylococcus aureus subsp aureus NBRC 100910, a genome-scale metabolic model of Staphylococcus aureus subsp aureus NBRC 100910, version 2.01: 22 reactions and 19 genes.

1. Deoxyribokinase, EC 2.7.1.15
   ATP + 2-deoxy-D-ribose -> 2-deoxy-D-ribose 5-phosphate(2-) + ADP + H+  (cytosol)
   Genes: SAUA01S_RS06965
   Rhea 30874; KEGG R02750; MetaNetX MNXR97781

2. 2-Deoxy-D-ribose-5-phosphate acetaldehyde-lyase, EC 4.1.2.4
   2-deoxy-D-ribose 5-phosphate(2-) <-> Acetaldehyde + Glyceraldehyde 3-phosphate  (cytosol)
   Genes: SAUA01S_RS07635 or SAUA01S_RS12310
   MetaNetX MNXR50871

3. Transaldolase, EC 2.2.1.2
   Glyceraldehyde 3-phosphate + Sedoheptulose 7-phosphate <-> D-Erythrose 4-phosphate + D-Fructose 6-phosphate  (cytosol)
   Genes: SAUA01S_RS11160
   KEGG R01827; MetaNetX MNXR104715

4. Sedoheptulose 1,7-bisphosphate D-glyceraldehyde-3-phosphate-lyase, EC 4.1.2.13
   Sedoheptulose 1,7-bisphosphate <-> Dihydroxyacetone phosphate + D-Erythrose 4-phosphate  (cytosol)
   Genes: SAUA01S_RS12380 or SAUA01S_RS10835
   MetaNetX MNXR2186

5. Transketolase, EC 2.2.1.1
   D-Erythrose 4-phosphate + D-xylulose 5-phosphate(2-) <-> D-Fructose 6-phosphate + Glyceraldehyde 3-phosphate  (cytosol)
   Genes: SAUA01S_RS01845
   KEGG R01830; MetaNetX MNXR104869

6. Transketolase, EC 2.2.1.1
   alpha-D-Ribose 5-phosphate + D-xylulose 5-phosphate(2-) <-> Glyceraldehyde 3-phosphate + Sedoheptulose 7-phosphate  (cytosol)
   Genes: SAUA01S_RS01845
   MetaNetX MNXR104868

7. ATPSedoheptulose 7-phosphate 1-phosphotransferase, EC 2.7.1.11
   ATP + Sedoheptulose 7-phosphate -> ADP + H+ + Sedoheptulose 1,7-bisphosphate  (cytosol)
   Genes: SAUA01S_RS12830
   MetaNetX MNXR4174

8. 2-Deoxy-D-Ribose 1-Phosphate 1, 5-Phosphomutase Ec:5.4.2.7
   2-Deoxy-D-ribose 1-phosphate <-> 2-deoxy-D-ribose 5-phosphate(2-)  (cytosol)
   Genes: SAUA01S_RS07630
   MetaNetX MNXR4396

9. beta-D-Glucose-6-phosphateNADP+ 1-oxoreductase, EC 1.1.1.49
   beta-D-glucose 6-phosphate + NADP+ <-> 6-phospho-D-glucono-1,5-lactone + H+ + NADPH  (cytosol)
   Genes: SAUA01S_RS00965
   MetaNetX MNXR2456

10. 6-Phosphogluconolactonase, EC 3.1.1.31
   6-phospho-D-glucono-1,5-lactone + H2O -> 6-Phospho-D-gluconate + H+  (cytosol)
   Genes: SAUA01S_RS11985
   Rhea 12559; KEGG R02035; MetaNetX MNXR102539

11. Phosphogluconate Dehydrogenase, EC 1.1.1.351, 1.1.1.44
   6-Phospho-D-gluconate + NADP+ -> CO2 + NADPH + D-ribulose 5-phosphate(2-)  (cytosol)
   Genes: SAUA01S_RS00935
   Rhea 10119; KEGG R01528; MetaNetX MNXR100389

12. Ribulose 5-Phosphate 3-Epimerase, EC 5.1.3.1
   D-ribulose 5-phosphate(2-) <-> D-xylulose 5-phosphate(2-)  (cytosol)
   Genes: SAUA01S_RS02535
   KEGG R01529; MetaNetX MNXR104083

13. Ribose-5-Phosphate Isomerase, EC 5.3.1.6
   alpha-D-Ribose 5-phosphate <-> D-ribulose 5-phosphate(2-)  (cytosol)
   Genes: SAUA01S_RS09340
   MetaNetX MNXR104084

14. phosphogluconate dehydrogenase, NAD-dependent
   6-Phospho-D-gluconate + NAD+ -> CO2 + NADH + D-ribulose 5-phosphate(2-)  (cytosol)
   Genes: SAUA01S_RS00935
   MetaNetX MNXR22552

15. glucose 6-phosphate dehydrogenase
   D-Glucose 6-phosphate + NADP+ -> 6-phospho-D-glucono-1,5-lactone + H+ + NADPH  (cytosol)
   Genes: SAUA01S_RS00965

16. gluconokinase, EC 2.7.1.12
   ATP + D-gluconate -> 6-Phospho-D-gluconate + ADP + H+  (cytosol)
   Genes: SAUA01S_RS10280
   Rhea 19436; KEGG R01737; MetaNetX MNXR100390

17. Phosphopentomutase, EC 5.4.2.-, 5.4.2.2, 5.4.2.7
   alpha-D-Ribose 1-phosphate <-> alpha-D-Ribose 5-phosphate  (cytosol)
   Genes: SAUA01S_RS07630
   MetaNetX MNXR103115

18. Phosphoribosylpyrophosphate Synthetase, EC 2.7.6.1
   ATP + alpha-D-Ribose 5-phosphate <-> AMP + H+ + 5-Phospho-alpha-D-ribose 1-diphosphate  (cytosol)
   Genes: SAUA01S_RS13220
   MetaNetX MNXR103215

19. Ribokinase, EC 2.7.1.15
   ATP + D-ribose -> ADP + H+ + alpha-D-Ribose 5-phosphate  (cytosol)
   Genes: SAUA01S_RS06965
   MetaNetX MNXR103431

20. D-Ribulokinase, EC 2.7.1.47
   ATP + D-ribulose -> ADP + H+ + D-ribulose 5-phosphate(2-)  (cytosol)
   Genes: SAUA01S_RS12900

21. L-ribulokinase (L-ribulose), EC 2.7.1.16
   ATP + L-Ribulose -> ADP + H+ + L-Ribulose 5-phosphate  (cytosol)
   Genes: SAUA01S_RS12900
   MetaNetX MNXR5448

22. Xylitol Dehydrogenase (D-Xyulose-Forming), EC 1.1.1.9
   NAD+ + xylitol <-> H+ + NADH + D-xylulose  (cytosol)
   Genes: SAUA01S_RS07035 or SAUA01S_RS07055
   MetaNetX MNXR84426

Subsystem: Pentose phosphate pathway